One subsystem of Generic genome-scale metabolic model of Homo sapiens (QuantitativeBiology/ai-hackathon-humangem), a genome-scale metabolic model of Homo sapiens: 6 reactions and 3 genes.

- AKG + phenylalanine <=> glutamate + phenylpyruvate in the mitochondria. Phenylalanine Transaminase, Mitochondrial (EC 2.6.1.58), encoded by GOT2 or TAT.
- NAD+ + Phenyllactate <=> H+ + NADH + phenylpyruvate in the cytosol. Formation of Phenyl-Lactate (EC 1.1.1.28), no gene assigned.
- H+ + NADPH + O2 + 3-(3-Hydroxy-Phenyl)Propionate => H2O + NADP+ + 3-(3-Hydroxy-Phenyl)Propionate Hydroxy Derivative in the cytosol. Hydroxylation of 3- (3-Hydroxyphenyl)Propionate (EC 3.1.1.4), no gene assigned. PMID 11375750.
- UDP-glucuronate + 3-(3-Hydroxy-Phenyl)Propionate Hydroxy Derivative => H+ + UDP + 3-(3-Hydroxy-Phenyl)Propionate Hydroxy Derivative Glucuronide in the cytosol. Glucuronidation of 3- (3-Hydroxyphenyl)Propionate Hydroxy Derivative, no gene assigned. PMID 11375750.
- ATP + CoA + phenylacetate => AMP + phenylacetyl-CoA + PPi in the mitochondria. phenylacetate-CoA ligase, mitochondrial, no gene assigned.
- glycine + phenylacetyl-CoA <=> CoA + H+ + phenylacetylglycine in the mitochondria. Glycine-N-Acetyltransferase (EC 2.3.1.13), encoded by GLYAT. PMID 18854818, 21591676.

Subsystem: Phenylalanine metabolism